AGORA2 Bacillus cereus HuA2 4: Pyrimidine catabolism
Organism: Bacillus cereus HuA2 4
21 reactions and 32 genes.

1. ATP:2-deoxy-5-hydroxymethylcytidine-5-diphosphate phosphotransferase (2DOHMC5DPT)
   2-Deoxy-5-hydroxymethylcytidine-5-diphosphate + ATP ⇌ 2-Deoxy-5-hydroxymethylcytidine-5-triphosphate + ADP  (cytosol)
   Genes: WP_000415879.1

2. Cytosine Deaminase (CSND), EC 3.5.4.1
   cytosine + H2O + H+ → Ammonium + uracil  (cytosol)
   Genes: IG7_RS21100

3. Pyrimidine-Nucleoside Phosphorylase (Uracil) (PYNP2r), EC 2.4.2.2, 2.4.2.3
   phosphate + Uridine ⇌ alpha-D-Ribose 1-phosphate + uracil  (cytosol)
   Genes: IG7_RS19105 or WP_002143040.1 or IG7_RS08440 or WP_002141297.1

4. pyrimidine nucleoside phosphorylase cytosine (PYNP1r), EC 2.4.2.2
   cytosine + alpha-D-Ribose 1-phosphate ⇌ Cytidine + phosphate  (cytosol)
   Genes: WP_002143040.1 or IG7_RS19105 or WP_002141297.1 or IG7_RS08440

5. Cytidine Deaminase (CYTD), EC 3.5.4.5
   Cytidine + H2O + H+ → Ammonium + Uridine  (cytosol)
   Genes: (IG7_RS20190 or WP_000358532.1 or IG7_RS08445 or WP_002015184.1) or IG7_RS19620

6. dCTP aminohydrolase (dUMP-forming) (DCTPAH)
   dCTP + 2 H2O → dUMP + Ammonium + Diphosphate  (cytosol)
   Genes: WP_002015184.1 or IG7_RS08445 or WP_000358532.1 or IG7_RS20190

7. 5-Nucleotidase (dUMP) (NTD1), EC 3.1.3.5, 3.1.3.89
   dUMP + H2O → Deoxyuridine + phosphate  (cytosol)
   Genes: IG7_RS19180

8. NAD dependent dihydoorotic acid dehydrogenase (DHORDnad)
   (S)-dihydroorotate + NAD+ → H+ + NADH + Orotate  (cytosol)
   Genes: 1053203.3.3728_11.peg or 1053203.3.3729_10.peg

9. Dihydropyrimidinase (5, 6-Dihydrouracil) (DHPM1), EC 3.5.2.2
   5,6-dihydrouracil + H2O → N-carbamoyl-beta-alaninate + H+  (cytosol)
   Genes: IG7_RS10320 or IG7_RS15690 or IG7_RS12125 or IG7_RS08590 or IG7_RS26775

10. DUTP Diphosphatase (DUTPDP), EC 3.6.1.-, 3.6.1.23, 3.6.1.9
   dUTP + H2O → dUMP + H+ + Diphosphate  (cytosol)
   Genes: WP_002030627.1 or IG7_RS06195 or WP_002140179.1 or WP_002141928.1 or IG7_RS12225 or IG7_RS02790 or WP_002141896.1 or WP_002141978.1 or IG7_RS01050

11. 5-Methylcytosine aminohydrolase (MCSNAH1r), EC 3.5.4.1
   5-Methylcytosine + H2O + H+ → Ammonium + Thymine  (cytosol)
   Genes: IG7_RS21100

12. 5, 6-Dihydrothymine:NAD+ Oxidoreductase (r0330), EC 1.3.1.1
   H+ + NADH + Thymine → 5,6-dihydrothymine + NAD+  (cytosol)
   Genes: IG7_RS13840 or WP_033716373.1

13. Dihydropyrimidinase (Dihydrothymine) (DHPM2), EC 3.5.2.2
   5,6-dihydrothymine + H2O → 3-Ureidoisobutyrate + H+  (cytosol)
   Genes: IG7_RS08590 or IG7_RS15690 or IG7_RS12125 or IG7_RS10320 or IG7_RS26775

14. 5-Nucleotidase (UMP) (NTD2), EC 3.1.3.5
   H2O + UMP → phosphate + Uridine  (cytosol)
   Genes: IG7_RS19180

15. 5-Nucleotidase (CMP) (NTD4), EC 3.1.3.5, 3.1.3.91
   CMP + H2O → Cytidine + phosphate  (cytosol)
   Genes: IG7_RS19180

16. 5-Nucleotidase (dTMP) (NTD5), EC 3.1.3.35, 3.1.3.5, 3.1.3.89
   dTMP + H2O → phosphate + Thymidine  (cytosol)
   Genes: IG7_RS19180

17. 5, 6-Dihydrouracil:NAD+ Oxidoreductase (r0236), EC 1.3.1.1
   5,6-dihydrouracil + NAD+ → H+ + NADH + uracil  (cytosol)
   Genes: WP_033716373.1 or IG7_RS13840

18. dCMP deaminase irreversible (DCMPDAi)
   dCMP + H2O + H+ → dUMP + Ammonium  (cytosol)
   Genes: IG7_RS20315

19. Deoxycytidine Deaminase (DCYTD), EC 3.5.4.5
   Deoxycytidine + H2O + H+ → Deoxyuridine + Ammonium  (cytosol)
   Genes: (WP_000358532.1 or IG7_RS20190 or IG7_RS08445 or WP_002015184.1) or IG7_RS19620

20. 5-Nucleotidase (dCMP) (NTD3), EC 3.1.3.5, 3.1.3.89
   dCMP + H2O → Deoxycytidine + phosphate  (cytosol)
   Genes: IG7_RS19180

21. ATP:Deoxycitidine 5-Phosphotransferase (r0377), EC 2.7.1.74
   ATP + Deoxycytidine → ADP + dCMP + H+  (cytosol)
   Genes: WP_002009620.1

Genes: WP_000415879.1, IG7_RS21100, IG7_RS20190, WP_000358532.1, IG7_RS08445, WP_002015184.1, IG7_RS19620, IG7_RS20315, 1053203.3.3728_11.peg, 1053203.3.3729_10.peg, IG7_RS10320, IG7_RS15690, IG7_RS12125, IG7_RS08590, IG7_RS26775, WP_002030627.1, IG7_RS06195, WP_002140179.1, WP_002141928.1, IG7_RS12225, IG7_RS02790, WP_002141896.1, WP_002141978.1, IG7_RS01050, IG7_RS19180, WP_002143040.1, IG7_RS19105, WP_002141297.1, IG7_RS08440, WP_033716373.1, IG7_RS13840, WP_002009620.1